One subsystem of P3_G1 (Mvgnu/glyclact), a genome-scale metabolic model of an organism or community that the file does not name: 283 reactions and 14 genes (part 2 of 2).
The model file names no subsystems; reactions are grouped by the subsystem or pathway that their identifiers have in BiGG, VMH, KEGG or MetaCyc, so a group may be only a fragment of its pathway.

- Glycine betaine [extracellular space] <=> Glycine betaine [periplasm]. Glycine betaine transport via diffusion (extracellular to periplasm), encoded by GNFGEFAM_00789 or GNFGEFAM_01322 or GNFGEFAM_01429 or GNFGEFAM_02023 or GNFGEFAM_02230 or GNFGEFAM_02833.
- Glycerol 2-phosphate [extracellular space] <=> Glycerol 2-phosphate [periplasm]. Glycerol-2-phosphate transport via diffusion (extracellular to periplasm), encoded by GNFGEFAM_00789 or GNFGEFAM_01322 or GNFGEFAM_01429 or GNFGEFAM_02023 or GNFGEFAM_02230 or GNFGEFAM_02833.
- Glycerol 3-phosphate [extracellular space] <=> Glycerol 3-phosphate [periplasm]. Glycerol-3-phosphate transport via diffusion (extracellular to periplasm), encoded by GNFGEFAM_00789 or GNFGEFAM_01322 or GNFGEFAM_01429 or GNFGEFAM_02023 or GNFGEFAM_02230 or GNFGEFAM_02833.
- (R)-Glycerate [extracellular space] <=> (R)-Glycerate [periplasm]. D-glycerate transport via diffusion (extracellular to periplasm), encoded by GNFGEFAM_00789 or GNFGEFAM_01322 or GNFGEFAM_01429 or GNFGEFAM_02023 or GNFGEFAM_02230 or GNFGEFAM_02833.
- Glycolate [extracellular space] <=> Glycolate [periplasm]. Glycolate transport via diffusion (extracellular to periplasm), encoded by GNFGEFAM_00789 or GNFGEFAM_01322 or GNFGEFAM_01429 or GNFGEFAM_02023 or GNFGEFAM_02230 or GNFGEFAM_02833.
- Glycerol [extracellular space] <=> Glycerol [periplasm]. Glycerol transport via diffusion (extracellular to periplasm), encoded by GNFGEFAM_00789 or GNFGEFAM_01322 or GNFGEFAM_01429 or GNFGEFAM_02023 or GNFGEFAM_02230 or GNFGEFAM_02833 or GNFGEFAM_02974 or GNFGEFAM_03767.
- Glycine [extracellular space] <=> Glycine [periplasm]. Glycine transport via diffusion (extracellular to periplasm), encoded by GNFGEFAM_00789 or GNFGEFAM_01322 or GNFGEFAM_01429 or GNFGEFAM_02023 or GNFGEFAM_02230 or GNFGEFAM_02833.
- GMP [extracellular space] <=> GMP [periplasm]. GMP transport via diffusion (extracellular to periplasm), encoded by GNFGEFAM_00789 or GNFGEFAM_01322 or GNFGEFAM_01429 or GNFGEFAM_02023 or GNFGEFAM_02230 or GNFGEFAM_02833.
- Guanosine [extracellular space] <=> Guanosine [periplasm]. Guanosine transport via diffusion (extracellular to periplasm), encoded by GNFGEFAM_00789 or GNFGEFAM_01322 or GNFGEFAM_01429 or GNFGEFAM_02023 or GNFGEFAM_02230 or GNFGEFAM_02833.
- Reduced glutathione [extracellular space] <=> Reduced glutathione [periplasm]. Glutathione transport via diffusion (extracellular to periplasm), encoded by GNFGEFAM_00789 or GNFGEFAM_01322 or GNFGEFAM_01429 or GNFGEFAM_02023 or GNFGEFAM_02230 or GNFGEFAM_02833.
- GTP [extracellular space] <=> GTP [periplasm]. GTP transport via diffusion (extracellular to periplasm), encoded by GNFGEFAM_00789 or GNFGEFAM_01322 or GNFGEFAM_01429 or GNFGEFAM_02023 or GNFGEFAM_02230 or GNFGEFAM_02833.
- Hydrogen peroxide [extracellular space] <=> Hydrogen peroxide [periplasm]. Hydrogen peroxide transport via diffusion (external), encoded by GNFGEFAM_00789 or GNFGEFAM_01322 or GNFGEFAM_01429 or GNFGEFAM_02023 or GNFGEFAM_02230 or GNFGEFAM_02833 (can also be spontaneous).
- H2O [extracellular space] <=> H2O [periplasm]. H2O transport via diffusion (extracellular to periplasm), encoded by GNFGEFAM_00789 or GNFGEFAM_00810 or GNFGEFAM_01322 or GNFGEFAM_01429 or GNFGEFAM_01520 or GNFGEFAM_02023 or GNFGEFAM_02230 or GNFGEFAM_02833 or GNFGEFAM_02974 or GNFGEFAM_03767 or GNFGEFAM_04067 (can also be spontaneous).
- Hydrogen sulfide [extracellular space] <=> Hydrogen sulfide [periplasm]. H2s transport via diffusion (extracellular to periplasm), encoded by GNFGEFAM_00789 or GNFGEFAM_01322 or GNFGEFAM_01429 or GNFGEFAM_02023 or GNFGEFAM_02230 or GNFGEFAM_02833.
- Hydrogen [extracellular space] <=> Hydrogen [periplasm]. Hydrogen transport via diffusion (extracellular to periplasm), encoded by GNFGEFAM_00789 or GNFGEFAM_01322 or GNFGEFAM_01429 or GNFGEFAM_02023 or GNFGEFAM_02230 or GNFGEFAM_02833 or GNFGEFAM_02974 or GNFGEFAM_03767.
- 3-hydroxycinnamic acid [extracellular space] <=> 3-hydroxycinnamic acid [periplasm]. 3-hydroxycinnamic acid transport via diffusion (extracellular to periplasm), encoded by GNFGEFAM_00789 or GNFGEFAM_01322 or GNFGEFAM_01429 or GNFGEFAM_02023 or GNFGEFAM_02230 or GNFGEFAM_02833.
- Mercury charged 2 [extracellular space] <=> Mercury charged 2 [periplasm]. Mercury (Hg+2) transport via diffusion (extracellular to periplasm), encoded by GNFGEFAM_00789 or GNFGEFAM_01322 or GNFGEFAM_01429 or GNFGEFAM_02023 or GNFGEFAM_02230 or GNFGEFAM_02833.
- L-Histidine [extracellular space] <=> L-Histidine [periplasm]. L-histidine transport via diffusion (extracellular to periplasm), encoded by GNFGEFAM_00789 or GNFGEFAM_01322 or GNFGEFAM_01429 or GNFGEFAM_02023 or GNFGEFAM_02230 or GNFGEFAM_02833.
- L-Homoserine [extracellular space] <=> L-Homoserine [periplasm]. L-homoserine transport via diffusion (extracellular to periplasm), encoded by GNFGEFAM_00789 or GNFGEFAM_01322 or GNFGEFAM_01429 or GNFGEFAM_02023 or GNFGEFAM_02230 or GNFGEFAM_02833.
- 3-(3-hydroxy-phenyl)propionate [extracellular space] <=> 3-(3-hydroxy-phenyl)propionate [periplasm]. 3-(3-hydroxyphenyl)propionate transport via diffusion (extracellular to periplasm), encoded by GNFGEFAM_00789 or GNFGEFAM_01322 or GNFGEFAM_01429 or GNFGEFAM_02023 or GNFGEFAM_02230 or GNFGEFAM_02833.
- Hexanoate (n-C6:0) [extracellular space] <=> Hexanoate (n-C6:0) [periplasm]. Hexanoate transport via diffusion (extracellular to periplasm), encoded by GNFGEFAM_00789 or GNFGEFAM_01322 or GNFGEFAM_01429 or GNFGEFAM_02023 or GNFGEFAM_02230 or GNFGEFAM_02833.
- Hypoxanthine [extracellular space] <=> Hypoxanthine [periplasm]. Hypoxanthine transport via diffusion (extracellular to periplasm), encoded by GNFGEFAM_00789 or GNFGEFAM_01322 or GNFGEFAM_01429 or GNFGEFAM_02023 or GNFGEFAM_02230 or GNFGEFAM_02833 or GNFGEFAM_02974 or GNFGEFAM_03767.
- H+ [extracellular space] <=> H+ [periplasm]. Proton transport via diffusion (extracellular to periplasm), encoded by GNFGEFAM_00789 or GNFGEFAM_01322 or GNFGEFAM_01429 or GNFGEFAM_02023 or GNFGEFAM_02230 or GNFGEFAM_02833 or GNFGEFAM_02974 or GNFGEFAM_03767.
- Isocitrate [extracellular space] <=> Isocitrate [periplasm]. Citrate transport via diffusion extracellular to periplasm, encoded by GNFGEFAM_00789 or GNFGEFAM_01322 or GNFGEFAM_01429 or GNFGEFAM_02023 or GNFGEFAM_02833.
- L-Idonate [extracellular space] <=> L-Idonate [periplasm]. L-idonate transport via diffusion (extracellular to periplasm), encoded by GNFGEFAM_00789 or GNFGEFAM_01322 or GNFGEFAM_01429 or GNFGEFAM_02023 or GNFGEFAM_02230 or GNFGEFAM_02833.
- L-Isoleucine [extracellular space] <=> L-Isoleucine [periplasm]. L-isoleucine transport via diffusion (extracellular to periplasm), encoded by GNFGEFAM_00789 or GNFGEFAM_01322 or GNFGEFAM_01429 or GNFGEFAM_02023 or GNFGEFAM_02230 or GNFGEFAM_02833 or GNFGEFAM_02974 or GNFGEFAM_03767.
- IMP [extracellular space] <=> IMP [periplasm]. IMP transport via diffusion (extracellular to periplasm), encoded by GNFGEFAM_00789 or GNFGEFAM_01322 or GNFGEFAM_01429 or GNFGEFAM_02023 or GNFGEFAM_02230 or GNFGEFAM_02833.
- Indole [extracellular space] <=> Indole [periplasm]. Indole transport via diffusion (extracellular to periplasm), encoded by GNFGEFAM_00789 or GNFGEFAM_01322 or GNFGEFAM_01429 or GNFGEFAM_02023 or GNFGEFAM_02230 or GNFGEFAM_02833.
- Myo-Inositol [extracellular space] <=> Myo-Inositol [periplasm]. Inositol transport via diffusion (extracellular to periplasm), encoded by GNFGEFAM_00789 or GNFGEFAM_01322 or GNFGEFAM_01429 or GNFGEFAM_02023 or GNFGEFAM_02230 or GNFGEFAM_02833.
- Isethionic acid [extracellular space] <=> Isethionic acid [periplasm]. Isethionate transport via diffusion (extracellular to periplasm), encoded by GNFGEFAM_00789 or GNFGEFAM_01322 or GNFGEFAM_01429 or GNFGEFAM_02023 or GNFGEFAM_02230 or GNFGEFAM_02833 or GNFGEFAM_02974 or GNFGEFAM_03767.
- Potassium [extracellular space] <=> Potassium [periplasm]. Potassium transport via diffusion (extracellular to periplasm), encoded by GNFGEFAM_00789 or GNFGEFAM_01322 or GNFGEFAM_01429 or GNFGEFAM_02023 or GNFGEFAM_02230 or GNFGEFAM_02833 or GNFGEFAM_02974 or GNFGEFAM_03767.
- L-alanine-D-glutamate [extracellular space] <=> L-alanine-D-glutamate [periplasm]. L-alanyl-D-glutamate transport via diffusion (extracellular to periplasm), encoded by GNFGEFAM_01322 or GNFGEFAM_01429 or GNFGEFAM_02023 or GNFGEFAM_02833.
- L-alanine-L-glutamate [extracellular space] <=> L-alanine-L-glutamate [periplasm]. L-alanyl-L-glutamate transport via diffusion (extracellular to periplasm), encoded by GNFGEFAM_01322 or GNFGEFAM_01429 or GNFGEFAM_02023 or GNFGEFAM_02833.
- Lactose [extracellular space] <=> Lactose [periplasm]. Lactose transport via diffusion (extracellular to periplasm), encoded by GNFGEFAM_00789 or GNFGEFAM_01322 or GNFGEFAM_01429 or GNFGEFAM_02023 or GNFGEFAM_02230 or GNFGEFAM_02833.
- L-Leucine [extracellular space] <=> L-Leucine [periplasm]. L-leucine transport via diffusion (extracellular to periplasm), encoded by GNFGEFAM_00789 or GNFGEFAM_01322 or GNFGEFAM_01429 or GNFGEFAM_02023 or GNFGEFAM_02230 or GNFGEFAM_02833 or GNFGEFAM_02974 or GNFGEFAM_03767.
- Lipoate [extracellular space] <=> Lipoate [periplasm]. Lipoate transport via diffusion (extracellular to periplasm), encoded by GNFGEFAM_01322 or GNFGEFAM_01429 or GNFGEFAM_02023 or GNFGEFAM_02833.
- L-Lysine [extracellular space] <=> L-Lysine [periplasm]. L-lysine transport via diffusion (extracellular to periplasm), encoded by GNFGEFAM_00789 or GNFGEFAM_01322 or GNFGEFAM_01429 or GNFGEFAM_02023 or GNFGEFAM_02230 or GNFGEFAM_02833 or GNFGEFAM_02974 or GNFGEFAM_03767.
- L-Lyxose [extracellular space] <=> L-Lyxose [periplasm]. L-Lyxose transport via diffusion (extracellular to periplasm), encoded by GNFGEFAM_00789 or GNFGEFAM_01322 or GNFGEFAM_01429 or GNFGEFAM_02023 or GNFGEFAM_02230 or GNFGEFAM_02833.
- L-Lactate [extracellular space] <=> L-Lactate [periplasm]. L-lactate transport via diffusion (extracellular to periplasm), encoded by GNFGEFAM_00789 or GNFGEFAM_01322 or GNFGEFAM_01429 or GNFGEFAM_02023 or GNFGEFAM_02230 or GNFGEFAM_02833.
- D-Malate [extracellular space] <=> D-Malate [periplasm]. D-Malate transport via diffusion (extracellular to periplasm), encoded by GNFGEFAM_00789 or GNFGEFAM_01322 or GNFGEFAM_01429 or GNFGEFAM_02023 or GNFGEFAM_02230 or GNFGEFAM_02833.
- L-Malate [extracellular space] <=> L-Malate [periplasm]. Malate transport via diffusion (extracellular to periplasm), encoded by GNFGEFAM_00789 or GNFGEFAM_01322 or GNFGEFAM_01429 or GNFGEFAM_02023 or GNFGEFAM_02230 or GNFGEFAM_02833.
- D-Mannose 6-phosphate [extracellular space] <=> D-Mannose 6-phosphate [periplasm]. Mannose 6-phosphate transport via diffusion (extracellular to periplasm), encoded by GNFGEFAM_00789 or GNFGEFAM_01322 or GNFGEFAM_01429 or GNFGEFAM_02023 or GNFGEFAM_02230 or GNFGEFAM_02833.
- 2(alpha-D-Mannosyl)-D-glycerate [extracellular space] <=> 2(alpha-D-Mannosyl)-D-glycerate [periplasm]. 2-O-alpha-mannosyl-D-glycerate transport via diffusion (extracellular to periplasm), encoded by GNFGEFAM_00789 or GNFGEFAM_01322 or GNFGEFAM_01429 or GNFGEFAM_02023 or GNFGEFAM_02230 or GNFGEFAM_02833.
- D-Mannose [extracellular space] <=> D-Mannose [periplasm]. D-mannose transport via diffusion (extracellular to periplasm), encoded by GNFGEFAM_00789 or GNFGEFAM_01322 or GNFGEFAM_01429 or GNFGEFAM_02023 or GNFGEFAM_02230 or GNFGEFAM_02833.
- Melibiose [extracellular space] <=> Melibiose [periplasm]. Melibiose transport via diffusion (extracellular to periplasm), encoded by GNFGEFAM_00789 or GNFGEFAM_01322 or GNFGEFAM_01429 or GNFGEFAM_02023 or GNFGEFAM_02230 or GNFGEFAM_02833.
- Methanol [extracellular space] <=> Methanol [periplasm]. Methanol transport via diffusion (extracellular to periplasm), encoded by GNFGEFAM_01322 or GNFGEFAM_01429 or GNFGEFAM_02023 or GNFGEFAM_02833 or GNFGEFAM_02974 or GNFGEFAM_03767 (can also be spontaneous).
- D-Methionine [extracellular space] <=> D-Methionine [periplasm]. D-methionine transport via diffusion (extracellular to periplasm), encoded by GNFGEFAM_00789 or GNFGEFAM_01322 or GNFGEFAM_01429 or GNFGEFAM_02023 or GNFGEFAM_02230 or GNFGEFAM_02833.
- L-Methionine Sulfoxide [extracellular space] <=> L-Methionine Sulfoxide [periplasm]. L-methionine S-oxide diffusion (extracellular), encoded by GNFGEFAM_00789 or GNFGEFAM_01322 or GNFGEFAM_01429 or GNFGEFAM_02023 or GNFGEFAM_02230 or GNFGEFAM_02833.
- L-methionine-R-sulfoxide [extracellular space] <=> L-methionine-R-sulfoxide [periplasm]. L-methionine R-oxide diffusion (extracellular), encoded by GNFGEFAM_00789 or GNFGEFAM_01322 or GNFGEFAM_01429 or GNFGEFAM_02023 or GNFGEFAM_02230 or GNFGEFAM_02833.
- L-Methionine [extracellular space] <=> L-Methionine [periplasm]. L-methionine transport via diffusion (extracellular to periplasm), encoded by GNFGEFAM_00789 or GNFGEFAM_01322 or GNFGEFAM_01429 or GNFGEFAM_02023 or GNFGEFAM_02230 or GNFGEFAM_02833.
- Magnesium [extracellular space] <=> Magnesium [periplasm]. Magnesium (Mg+2) transport via diffusion (extracellular to periplasm), encoded by GNFGEFAM_00789 or GNFGEFAM_01322 or GNFGEFAM_01429 or GNFGEFAM_02023 or GNFGEFAM_02230 or GNFGEFAM_02833 or GNFGEFAM_02974 or GNFGEFAM_03767.
- S-Methyl-L-methionine [extracellular space] <=> S-Methyl-L-methionine [periplasm]. S-methyl-L-methionine transport via diffusion (extracellular to periplasm), encoded by GNFGEFAM_00789 or GNFGEFAM_01322 or GNFGEFAM_01429 or GNFGEFAM_02023 or GNFGEFAM_02230 or GNFGEFAM_02833.
- D-Mannitol [extracellular space] <=> D-Mannitol [periplasm]. Mannitol transport via diffusion (extracellular to periplasm), encoded by GNFGEFAM_00789 or GNFGEFAM_01322 or GNFGEFAM_01429 or GNFGEFAM_02023 or GNFGEFAM_02230 or GNFGEFAM_02833.
- Manganese [extracellular space] <=> Manganese [periplasm]. Manganese (Mn+2) transport via diffusion (extracellular to periplasm), encoded by GNFGEFAM_00789 or GNFGEFAM_01322 or GNFGEFAM_01429 or GNFGEFAM_02023 or GNFGEFAM_02230 or GNFGEFAM_02833 or GNFGEFAM_02974 or GNFGEFAM_03767.
- Molybdate [extracellular space] <=> Molybdate [periplasm]. Molybdate transport via diffusion (extracellular to periplasm), encoded by GNFGEFAM_00789 or GNFGEFAM_01322 or GNFGEFAM_01429 or GNFGEFAM_02023 or GNFGEFAM_02230 or GNFGEFAM_02833 or GNFGEFAM_02974 or GNFGEFAM_03767.
- Methanesulfonate [extracellular space] <=> Methanesulfonate [periplasm]. Methanesulfonate transport via diffusion (extracellular to periplasm), encoded by GNFGEFAM_00789 or GNFGEFAM_01322 or GNFGEFAM_01429 or GNFGEFAM_02023 or GNFGEFAM_02230 or GNFGEFAM_02833 or GNFGEFAM_02974 or GNFGEFAM_03767.
- Nitrous oxide [extracellular space] <=> Nitrous oxide [periplasm]. Nitrious oxide transport via diffusion (extracellular to periplasm), encoded by GNFGEFAM_00789 or GNFGEFAM_01322 or GNFGEFAM_01429 or GNFGEFAM_02023 or GNFGEFAM_02230 or GNFGEFAM_02833.
- Nicotinate [extracellular space] <=> Nicotinate [periplasm]. Nicotinic acid transport via diffusion (extracellular to periplasm), encoded by GNFGEFAM_00789 or GNFGEFAM_01322 or GNFGEFAM_01429 or GNFGEFAM_02023 or GNFGEFAM_02230 or GNFGEFAM_02833.
- Sodium [extracellular space] <=> Sodium [periplasm]. Sodium transport via diffusion (extracellular to periplasm), encoded by GNFGEFAM_00789 or GNFGEFAM_01322 or GNFGEFAM_01429 or GNFGEFAM_02023 or GNFGEFAM_02230 or GNFGEFAM_02833 or GNFGEFAM_02974 or GNFGEFAM_03767.
- Ammonium [extracellular space] <=> Ammonium [periplasm]. Ammonia transport via diffusion (extracellular to periplasm), encoded by GNFGEFAM_00789 or GNFGEFAM_01322 or GNFGEFAM_01429 or GNFGEFAM_02023 or GNFGEFAM_02230 or GNFGEFAM_02833 or GNFGEFAM_02974 or GNFGEFAM_03767 (can also be spontaneous).
- Nickel [extracellular space] <=> Nickel [periplasm]. Nickel transport via diffusion (extracellular to periplasm), encoded by GNFGEFAM_00789 or GNFGEFAM_01322 or GNFGEFAM_01429 or GNFGEFAM_02023 or GNFGEFAM_02230 or GNFGEFAM_02833 or GNFGEFAM_02974 or GNFGEFAM_03767.
- NMN [extracellular space] <=> NMN [periplasm]. NMN transport via diffusion (extracellular to periplasm), encoded by GNFGEFAM_00789 or GNFGEFAM_01322 or GNFGEFAM_01429 or GNFGEFAM_02023 or GNFGEFAM_02230 or GNFGEFAM_02833.
- Nitrite [extracellular space] <=> Nitrite [periplasm]. Nitrite transport via diffusion (extracellular to periplasm), encoded by GNFGEFAM_00789 or GNFGEFAM_01322 or GNFGEFAM_01429 or GNFGEFAM_02023 or GNFGEFAM_02230 or GNFGEFAM_02833 or GNFGEFAM_02974 or GNFGEFAM_03767.
- Nitrate [extracellular space] <=> Nitrate [periplasm]. Nitrate transport via diffusion (extracellular to periplasm), encoded by GNFGEFAM_00789 or GNFGEFAM_01322 or GNFGEFAM_01429 or GNFGEFAM_02023 or GNFGEFAM_02230 or GNFGEFAM_02833 or GNFGEFAM_02974 or GNFGEFAM_03767.
- Nitric oxide [extracellular space] <=> Nitric oxide [periplasm]. Nitric oxide transport via diffusion (extracellular to periplasm), encoded by GNFGEFAM_00789 or GNFGEFAM_01322 or GNFGEFAM_01429 or GNFGEFAM_02023 or GNFGEFAM_02230 or GNFGEFAM_02833.
- Superoxide anion [extracellular space] <=> Superoxide anion [periplasm]. Superoxide anion transport via diffusion (extracellular to periplasm), encoded by GNFGEFAM_00789 or GNFGEFAM_01322 or GNFGEFAM_01429 or GNFGEFAM_02023 or GNFGEFAM_02230 or GNFGEFAM_02833.
- O2 [extracellular space] <=> O2 [periplasm]. Oxygen transport via diffusion (extracellular to periplasm), encoded by GNFGEFAM_00789 or GNFGEFAM_01322 or GNFGEFAM_01429 or GNFGEFAM_02023 or GNFGEFAM_02230 or GNFGEFAM_02833 (can also be spontaneous).
- Oxaloacetate [extracellular space] <=> Oxaloacetate [periplasm]. Oxaloacetate transport via diffusion extracellular to periplasm (EC 5.3.2.2), encoded by GNFGEFAM_00789 or GNFGEFAM_01322 or GNFGEFAM_01429 or GNFGEFAM_02023 or GNFGEFAM_02833.
- Octanoate (n-C8:0) [extracellular space] <=> Octanoate (n-C8:0) [periplasm]. Octanoate transport via diffusion (extracellular to periplasm), encoded by GNFGEFAM_00789 or GNFGEFAM_01322 or GNFGEFAM_01429 or GNFGEFAM_02023 or GNFGEFAM_02230 or GNFGEFAM_02833.
- Ornithine [extracellular space] <=> Ornithine [periplasm]. Ornithine transport via diffusion (extracellular to periplasm), encoded by GNFGEFAM_00789 or GNFGEFAM_01322 or GNFGEFAM_01429 or GNFGEFAM_02023 or GNFGEFAM_02230 or GNFGEFAM_02833.
- Orotate [extracellular space] <=> Orotate [periplasm]. Orotate transport via diffusion (extracellular to periplasm), encoded by GNFGEFAM_00789 or GNFGEFAM_01322 or GNFGEFAM_01429 or GNFGEFAM_02023 or GNFGEFAM_02230 or GNFGEFAM_02833.
- Phenylacetaldehyde [extracellular space] <=> Phenylacetaldehyde [periplasm]. Phenethylacetaldehyde transport via diffusion (extracellular to periplasm), encoded by GNFGEFAM_00789 or GNFGEFAM_01322 or GNFGEFAM_01429 or GNFGEFAM_02023 or GNFGEFAM_02230 or GNFGEFAM_02833.
- Phenethylamine [extracellular space] <=> Phenethylamine [periplasm]. Phenethylamine transport via diffusion (extracellular to periplasm), encoded by GNFGEFAM_00789 or GNFGEFAM_01322 or GNFGEFAM_01429 or GNFGEFAM_02023 or GNFGEFAM_02230 or GNFGEFAM_02833.
- Phosphoenolpyruvate [extracellular space] <=> Phosphoenolpyruvate [periplasm]. Phosphoenolpyruvate transport via diffusion extracellular to periplasm, encoded by GNFGEFAM_00789 or GNFGEFAM_01322 or GNFGEFAM_02023 or GNFGEFAM_02833.
- L-Phenylalanine [extracellular space] <=> L-Phenylalanine [periplasm]. L-phenylalanine transport via diffusion (extracellular to periplasm), encoded by GNFGEFAM_00789 or GNFGEFAM_01322 or GNFGEFAM_01429 or GNFGEFAM_02023 or GNFGEFAM_02230 or GNFGEFAM_02833.
- Phosphate [extracellular space] <=> Phosphate [periplasm]. Phosphate transport via diffusion (extracellular to periplasm), encoded by GNFGEFAM_00789 or GNFGEFAM_01322 or GNFGEFAM_01429 or GNFGEFAM_02023 or GNFGEFAM_02230 or GNFGEFAM_02833 or GNFGEFAM_02974 or GNFGEFAM_03767.
- (R)-Pantothenate [extracellular space] <=> (R)-Pantothenate [periplasm]. Pantothenate transport via diffusion (extracellular to periplasm), encoded by GNFGEFAM_00789 or GNFGEFAM_01322 or GNFGEFAM_01429 or GNFGEFAM_02023 or GNFGEFAM_02230 or GNFGEFAM_02833.
- Propionate (n-C3:0) [extracellular space] <=> Propionate (n-C3:0) [periplasm]. Propionate transport via diffusion, encoded by GNFGEFAM_00789 or GNFGEFAM_01322 or GNFGEFAM_01429 or GNFGEFAM_02023 or GNFGEFAM_02230 or GNFGEFAM_02833 or GNFGEFAM_02974 or GNFGEFAM_03767.
- Phenylpropanoate [extracellular space] <=> Phenylpropanoate [periplasm]. 3-phenylpropionate transport via diffusion (extracellular to periplasm), encoded by GNFGEFAM_00789 or GNFGEFAM_01322 or GNFGEFAM_01429 or GNFGEFAM_02023 or GNFGEFAM_02230 or GNFGEFAM_02833.
- Phosphonate [extracellular space] <=> Phosphonate [periplasm]. Phosphonate transport via diffusion (extracellular to periplasm), encoded by GNFGEFAM_00789 or GNFGEFAM_01322 or GNFGEFAM_01429 or GNFGEFAM_02023 or GNFGEFAM_02230 or GNFGEFAM_02833.
- L-Prolinylglycine [extracellular space] <=> L-Prolinylglycine [periplasm]. L-Prolinylglycine transport via diffusion (extracellular to periplasm), encoded by GNFGEFAM_00789 or GNFGEFAM_01322 or GNFGEFAM_01429 or GNFGEFAM_02023 or GNFGEFAM_02230 or GNFGEFAM_02833.
- L-Proline [extracellular space] <=> L-Proline [periplasm]. L-proline transport via diffusion (extracellular to periplasm), encoded by GNFGEFAM_00789 or GNFGEFAM_01322 or GNFGEFAM_01429 or GNFGEFAM_02023 or GNFGEFAM_02230 or GNFGEFAM_02833.
- O-Phospho-L-serine [extracellular space] <=> O-Phospho-L-serine [periplasm]. Phospho-L-serine transport via diffusion (extracellular to periplasm), encoded by GNFGEFAM_00789 or GNFGEFAM_01322 or GNFGEFAM_01429 or GNFGEFAM_02023 or GNFGEFAM_02230 or GNFGEFAM_02833.
- Pseudouridine [extracellular space] <=> Pseudouridine [periplasm]. Pseudouridine transport via diffusion (extracellular to periplasm), encoded by GNFGEFAM_01322 or GNFGEFAM_02023 or GNFGEFAM_02833.
- Putrescine [extracellular space] <=> Putrescine [periplasm]. Putrescine transport via diffusion (extracellular to periplasm), encoded by GNFGEFAM_00789 or GNFGEFAM_01322 or GNFGEFAM_01429 or GNFGEFAM_02023 or GNFGEFAM_02230 or GNFGEFAM_02833.
- Pyridoxamine [extracellular space] <=> Pyridoxamine [periplasm]. Pyridoxamine transport via diffusion (extracellular), encoded by GNFGEFAM_01322 or GNFGEFAM_01429 or GNFGEFAM_02023 or GNFGEFAM_02833.
- Pyridoxine [extracellular space] <=> Pyridoxine [periplasm]. Pyridoxine transport via diffusion (extracellular), encoded by GNFGEFAM_01322 or GNFGEFAM_01429 or GNFGEFAM_02023 or GNFGEFAM_02833.
- Pyridoxal [extracellular space] <=> Pyridoxal [periplasm]. Pyridoxal transport via diffusion (extracellular), encoded by GNFGEFAM_01322 or GNFGEFAM_01429 or GNFGEFAM_02023 or GNFGEFAM_02833.
- Pyruvate [extracellular space] <=> Pyruvate [periplasm]. Pyruvate transport via diffusion (extracellular to periplasm), encoded by GNFGEFAM_00789 or GNFGEFAM_01322 or GNFGEFAM_01429 or GNFGEFAM_02023 or GNFGEFAM_02230 or GNFGEFAM_02833 or GNFGEFAM_02974 or GNFGEFAM_03767.
- Quinate [extracellular space] <=> Quinate [periplasm]. Quinate transport via diffusion (extracellular to periplasm), encoded by GNFGEFAM_01322 or GNFGEFAM_01429 or GNFGEFAM_02023 or GNFGEFAM_02833.
- Alpha-D-Ribose 5-phosphate [extracellular space] <=> Alpha-D-Ribose 5-phosphate [periplasm]. Ribose 5-phosphate transport via diffusion (extracellular to periplasm), encoded by GNFGEFAM_00789 or GNFGEFAM_01322 or GNFGEFAM_01429 or GNFGEFAM_02023 or GNFGEFAM_02230 or GNFGEFAM_02833.
- Raffinose [extracellular space] <=> Raffinose [periplasm]. Raffinose transport transport via diffusion extracellular to periplasm, encoded by GNFGEFAM_01322 or GNFGEFAM_01429 or GNFGEFAM_02023 or GNFGEFAM_02833.
- D-Ribose [extracellular space] <=> D-Ribose [periplasm]. Ribose transport via diffusion (extracellular to periplasm), encoded by GNFGEFAM_00789 or GNFGEFAM_01322 or GNFGEFAM_01429 or GNFGEFAM_02023 or GNFGEFAM_02230 or GNFGEFAM_02833.
- L-Rhamnose [extracellular space] <=> L-Rhamnose [periplasm]. L-rhamnose transport via diffusion (extracellular to periplasm), encoded by GNFGEFAM_00789 or GNFGEFAM_01322 or GNFGEFAM_01429 or GNFGEFAM_02023 or GNFGEFAM_02230 or GNFGEFAM_02833.
- Salmochelin-SX [extracellular space] <=> Salmochelin-SX [periplasm]. Salmochelin SX via diffusion extracellular to periplasm, encoded by GNFGEFAM_00789 or GNFGEFAM_01322 or GNFGEFAM_01429 or GNFGEFAM_02023 or GNFGEFAM_02833.
- D-Sorbitol [extracellular space] <=> D-Sorbitol [periplasm]. D-sorbitol transport via diffusion (extracellular to periplasm), encoded by GNFGEFAM_00789 or GNFGEFAM_01322 or GNFGEFAM_01429 or GNFGEFAM_02023 or GNFGEFAM_02230 or GNFGEFAM_02833.
- Selenate [extracellular space] <=> Selenate [periplasm]. Selenate transport via diffusion (extracellular to periplasm), encoded by GNFGEFAM_01322 or GNFGEFAM_01429 or GNFGEFAM_02023 or GNFGEFAM_02833.
- L-Serine [extracellular space] <=> L-Serine [periplasm]. L-serine transport via diffusion (extracellular to periplasm), encoded by GNFGEFAM_00789 or GNFGEFAM_01322 or GNFGEFAM_01429 or GNFGEFAM_02023 or GNFGEFAM_02230 or GNFGEFAM_02833.
- Shikimate [extracellular space] <=> Shikimate [periplasm]. Shikimate transport via diffusion (extracellular to periplasm), encoded by GNFGEFAM_00789 or GNFGEFAM_01322 or GNFGEFAM_01429 or GNFGEFAM_02023 or GNFGEFAM_02230 or GNFGEFAM_02833.
- Selenite [extracellular space] <=> Selenite [periplasm]. Selenite transport via diffusion (extracellular to periplasm), encoded by GNFGEFAM_01322 or GNFGEFAM_01429 or GNFGEFAM_02023 or GNFGEFAM_02833.
- Sulfite [extracellular space] <=> Sulfite [periplasm]. Sulfite transport via diffusion (extracellular to periplasm), encoded by GNFGEFAM_00789 or GNFGEFAM_01322 or GNFGEFAM_01429 or GNFGEFAM_02023 or GNFGEFAM_02230 or GNFGEFAM_02833 or GNFGEFAM_02974 or GNFGEFAM_03767.
- Sulfate [extracellular space] <=> Sulfate [periplasm]. Sulfate transport via diffusion (extracellular to periplasm), encoded by GNFGEFAM_00789 or GNFGEFAM_01322 or GNFGEFAM_01429 or GNFGEFAM_02023 or GNFGEFAM_02230 or GNFGEFAM_02833 or GNFGEFAM_02974 or GNFGEFAM_03767.
- Spermidine [extracellular space] <=> Spermidine [periplasm]. Spermidine transport via diffusion (extracellular to periplasm), encoded by GNFGEFAM_00789 or GNFGEFAM_01322 or GNFGEFAM_01429 or GNFGEFAM_02023 or GNFGEFAM_02230 or GNFGEFAM_02833.
- Succinate [extracellular space] <=> Succinate [periplasm]. Succinate transport via diffusion (extracellular to periplasm), encoded by GNFGEFAM_00789 or GNFGEFAM_01322 or GNFGEFAM_01429 or GNFGEFAM_02023 or GNFGEFAM_02230 or GNFGEFAM_02833.
- Sucrose [extracellular space] <=> Sucrose [periplasm]. Sucrose transport transport via diffusion (extracellular to periplasm), encoded by GNFGEFAM_00789 or GNFGEFAM_01322 or GNFGEFAM_01429 or GNFGEFAM_02023 or GNFGEFAM_02833.
- Sucrose [periplasm] => Sucrose [cytosol]. Sucrose transport via permease, encoded by GNFGEFAM_00312.
- Sulfoacetate [extracellular space] <=> Sulfoacetate [periplasm]. Sulfoaceate transport via diffusion (extracellular to periplasm), encoded by GNFGEFAM_00789 or GNFGEFAM_01322 or GNFGEFAM_01429 or GNFGEFAM_02023 or GNFGEFAM_02230 or GNFGEFAM_02833 or GNFGEFAM_02974 or GNFGEFAM_03767.
- D-Tagatose [extracellular space] <=> D-Tagatose [periplasm]. D Tagatose transport via diffusion extracellular to periplasm, encoded by GNFGEFAM_00789 or GNFGEFAM_01322 or GNFGEFAM_01429 or GNFGEFAM_02023 or GNFGEFAM_02833.
- D-tartrate [extracellular space] <=> D-tartrate [periplasm]. D-tartrate transport via diffusion (extracellular to periplasm), encoded by GNFGEFAM_00789 or GNFGEFAM_01322 or GNFGEFAM_01429 or GNFGEFAM_02023 or GNFGEFAM_02833.
- L-tartrate [extracellular space] <=> L-tartrate [periplasm]. Tartrate transport via diffusion (extracellular to periplasm), encoded by GNFGEFAM_00789 or GNFGEFAM_01322 or GNFGEFAM_01429 or GNFGEFAM_02023 or GNFGEFAM_02230 or GNFGEFAM_02833.
- Taurine [extracellular space] <=> Taurine [periplasm]. Taurine transport via diffusion (extracellular to periplasm), encoded by GNFGEFAM_00789 or GNFGEFAM_01322 or GNFGEFAM_01429 or GNFGEFAM_02023 or GNFGEFAM_02230 or GNFGEFAM_02833 or GNFGEFAM_02974 or GNFGEFAM_03767.
- Thiocyanate [extracellular space] <=> Thiocyanate [periplasm]. Thiocyanate transport via diffusion (extracellular to periplasm), encoded by GNFGEFAM_00789 or GNFGEFAM_01322 or GNFGEFAM_01429 or GNFGEFAM_02023 or GNFGEFAM_02230 or GNFGEFAM_02833.
- Tetrathionate [extracellular space] <=> Tetrathionate [periplasm]. Tetrathionate transport via diffusion extracellular to periplasm, encoded by GNFGEFAM_00789 or GNFGEFAM_01322 or GNFGEFAM_01429 or GNFGEFAM_02023 or GNFGEFAM_02833.
- Thymidine [extracellular space] <=> Thymidine [periplasm]. Thymidine transport via diffusion (extracellular to periplasm), encoded by GNFGEFAM_00789 or GNFGEFAM_01322 or GNFGEFAM_01429 or GNFGEFAM_02023 or GNFGEFAM_02230 or GNFGEFAM_02833.
- Thiamin [extracellular space] <=> Thiamin [periplasm]. Thiamine transport via diffusion (extracellular to periplasm), encoded by GNFGEFAM_00789 or GNFGEFAM_01322 or GNFGEFAM_01429 or GNFGEFAM_02023 or GNFGEFAM_02230 or GNFGEFAM_02833.
- L-Threonine O-3-phosphate [extracellular space] <=> L-Threonine O-3-phosphate [periplasm]. Phospho-L-threonine transport via diffusion (extracellular to periplasm), encoded by GNFGEFAM_00789 or GNFGEFAM_01322 or GNFGEFAM_01429 or GNFGEFAM_02023 or GNFGEFAM_02230 or GNFGEFAM_02833.
- L-Threonine [extracellular space] <=> L-Threonine [periplasm]. L-threonine transport via diffusion (extracellular to periplasm), encoded by GNFGEFAM_00789 or GNFGEFAM_01322 or GNFGEFAM_01429 or GNFGEFAM_02023 or GNFGEFAM_02230 or GNFGEFAM_02833.
- Thymine [extracellular space] <=> Thymine [periplasm]. Thymine transport via diffusion (extracellular to periplasm), encoded by GNFGEFAM_00789 or GNFGEFAM_01322 or GNFGEFAM_01429 or GNFGEFAM_02023 or GNFGEFAM_02230 or GNFGEFAM_02833.
- Trimethylamine N-oxide [extracellular space] <=> Trimethylamine N-oxide [periplasm]. Trimethylamine N-oxide transport via diffusion (extracellular to periplasm), encoded by GNFGEFAM_00789 or GNFGEFAM_01322 or GNFGEFAM_01429 or GNFGEFAM_02023 or GNFGEFAM_02230 or GNFGEFAM_02833.
- Trimethylamine [extracellular space] <=> Trimethylamine [periplasm]. Trimethylamine transport via diffusion (extracellular to periplasm), encoded by GNFGEFAM_00789 or GNFGEFAM_01322 or GNFGEFAM_01429 or GNFGEFAM_02023 or GNFGEFAM_02230 or GNFGEFAM_02833.
- Trehalose [extracellular space] <=> Trehalose [periplasm]. Trehalose transport via diffusion (extracellular to periplasm), encoded by GNFGEFAM_00789 or GNFGEFAM_01322 or GNFGEFAM_01429 or GNFGEFAM_02023 or GNFGEFAM_02230 or GNFGEFAM_02833.
- L-Tryptophan [extracellular space] <=> L-Tryptophan [periplasm]. L-tryptophan transport via diffusion (extracellular to periplasm), encoded by GNFGEFAM_00789 or GNFGEFAM_01322 or GNFGEFAM_01429 or GNFGEFAM_02023 or GNFGEFAM_02230 or GNFGEFAM_02833.
- Thiosulfate [extracellular space] <=> Thiosulfate [periplasm]. Thiosulfate transport via diffusion (extracellular to periplasm), encoded by GNFGEFAM_00789 or GNFGEFAM_01322 or GNFGEFAM_01429 or GNFGEFAM_02023 or GNFGEFAM_02230 or GNFGEFAM_02833 or GNFGEFAM_02974 or GNFGEFAM_03767.
- Tetracycline [extracellular space] <=> Tetracycline [periplasm]. Tetracycline transport via diffusion (extracellular to periplasm), encoded by GNFGEFAM_01322 or GNFGEFAM_01429 or GNFGEFAM_02023 or GNFGEFAM_02833.
- Tyramine [extracellular space] <=> Tyramine [periplasm]. Tyramine transport via diffusion (extracellular to periplasm), encoded by GNFGEFAM_00789 or GNFGEFAM_01322 or GNFGEFAM_01429 or GNFGEFAM_02023 or GNFGEFAM_02230 or GNFGEFAM_02833.
- Phosphotyrosine [extracellular space] <=> Phosphotyrosine [periplasm]. Phopho-L-tyrosine transport via diffusion (extracellular to periplasm), encoded by GNFGEFAM_00789 or GNFGEFAM_01322 or GNFGEFAM_01429 or GNFGEFAM_02023 or GNFGEFAM_02230 or GNFGEFAM_02833.
- L-Tyrosine [extracellular space] <=> L-Tyrosine [periplasm]. L-tyrosine transport via diffusion (extracellular to periplasm), encoded by GNFGEFAM_00789 or GNFGEFAM_01322 or GNFGEFAM_01429 or GNFGEFAM_02023 or GNFGEFAM_02230 or GNFGEFAM_02833.
- UDP-N-acetyl-D-glucosamine [extracellular space] <=> UDP-N-acetyl-D-glucosamine [periplasm]. UDP-N-acetyl-D-glucosamine transport via diffusion (extracellular to periplasm), encoded by GNFGEFAM_00789 or GNFGEFAM_01322 or GNFGEFAM_01429 or GNFGEFAM_02023 or GNFGEFAM_02230 or GNFGEFAM_02833.
- UDP-N-acetyl-D-galactosamine [extracellular space] <=> UDP-N-acetyl-D-galactosamine [periplasm]. UDP-N-acetyl-D-galactosamine transport via diffusion (extracellular to periplasm), encoded by GNFGEFAM_00789 or GNFGEFAM_01322 or GNFGEFAM_01429 or GNFGEFAM_02023 or GNFGEFAM_02230 or GNFGEFAM_02833.
- UDPgalactose [extracellular space] <=> UDPgalactose [periplasm]. UDPgalactose transport via diffusion (extracellular to periplasm), encoded by GNFGEFAM_00789 or GNFGEFAM_01322 or GNFGEFAM_01429 or GNFGEFAM_02023 or GNFGEFAM_02230 or GNFGEFAM_02833.
- UDP-D-glucuronate [extracellular space] <=> UDP-D-glucuronate [periplasm]. UDP-D-glucuronate transport via diffusion (extracellular to periplasm), encoded by GNFGEFAM_00789 or GNFGEFAM_01322 or GNFGEFAM_01429 or GNFGEFAM_02023 or GNFGEFAM_02230 or GNFGEFAM_02833.
- UDPglucose [extracellular space] <=> UDPglucose [periplasm]. UDPglucose transport via diffusion (extracellular to periplasm), encoded by GNFGEFAM_00789 or GNFGEFAM_01322 or GNFGEFAM_01429 or GNFGEFAM_02023 or GNFGEFAM_02230 or GNFGEFAM_02833.
- UMP [extracellular space] <=> UMP [periplasm]. UMP transport via diffusion (extracellular to periplasm), encoded by GNFGEFAM_00789 or GNFGEFAM_01322 or GNFGEFAM_01429 or GNFGEFAM_02023 or GNFGEFAM_02230 or GNFGEFAM_02833.
- Urate [extracellular space] <=> Urate [periplasm]. Uric acid transport, encoded by GNFGEFAM_01322 or GNFGEFAM_02023 or GNFGEFAM_02833.
- Uracil [extracellular space] <=> Uracil [periplasm]. Uracil transport via diffusion (extracellular to periplasm), encoded by GNFGEFAM_00789 or GNFGEFAM_01322 or GNFGEFAM_01429 or GNFGEFAM_02023 or GNFGEFAM_02230 or GNFGEFAM_02833.
- Urea [extracellular space] <=> Urea [periplasm]. Urea transport via diffusion (extracellular to periplasm), encoded by GNFGEFAM_00789 or GNFGEFAM_01322 or GNFGEFAM_01429 or GNFGEFAM_02023 or GNFGEFAM_02833.
- L-Valine [extracellular space] <=> L-Valine [periplasm]. L-valine transport via diffusion (extracellular to periplasm), encoded by GNFGEFAM_00789 or GNFGEFAM_01322 or GNFGEFAM_01429 or GNFGEFAM_02023 or GNFGEFAM_02230 or GNFGEFAM_02833 or GNFGEFAM_02974 or GNFGEFAM_03767.
- Xanthine [extracellular space] <=> Xanthine [periplasm]. Xanthine transport via diffusion (extracellular to periplasm), encoded by GNFGEFAM_00789 or GNFGEFAM_01322 or GNFGEFAM_01429 or GNFGEFAM_02023 or GNFGEFAM_02230 or GNFGEFAM_02833.
- Xanthosine 5'-phosphate [extracellular space] <=> Xanthosine 5'-phosphate [periplasm]. XMP transport via diffusion (extracellular to periplasm), encoded by GNFGEFAM_00789 or GNFGEFAM_01322 or GNFGEFAM_01429 or GNFGEFAM_02023 or GNFGEFAM_02230 or GNFGEFAM_02833.
- Xanthosine [extracellular space] <=> Xanthosine [periplasm]. Xanthosine transport via diffusion (extracellular to periplasm), encoded by GNFGEFAM_00789 or GNFGEFAM_01322 or GNFGEFAM_01429 or GNFGEFAM_02023 or GNFGEFAM_02230 or GNFGEFAM_02833.
- L-Xylulose [extracellular space] <=> L-Xylulose [periplasm]. L-xylulose transport via diffusion (extracellular to periplasm), encoded by GNFGEFAM_00789 or GNFGEFAM_01322 or GNFGEFAM_01429 or GNFGEFAM_02023 or GNFGEFAM_02230 or GNFGEFAM_02833.
- D-Xylose [extracellular space] <=> D-Xylose [periplasm]. D-xylose transport via diffusion (extracellular to periplasm), encoded by GNFGEFAM_00789 or GNFGEFAM_01322 or GNFGEFAM_01429 or GNFGEFAM_02023 or GNFGEFAM_02230 or GNFGEFAM_02833.
- Zinc [extracellular space] <=> Zinc [periplasm]. Zinc (Zn+2) transport via diffusion (extracellular to periplasm), encoded by GNFGEFAM_00789 or GNFGEFAM_01322 or GNFGEFAM_01429 or GNFGEFAM_02023 or GNFGEFAM_02230 or GNFGEFAM_02833 or GNFGEFAM_02974 or GNFGEFAM_03767.

Subsystem: Transport, Outer Membrane Porin